Glycolysis/gluconeogenesis in Bacteroides nov ERR2221137
Subsystem of AGORA2 Bacteroides nov ERR2221137, a genome-scale metabolic model of Bacteroides nov ERR2221137, version 2.01. It holds 24 reactions and 31 genes.

1. Acetyl Coenzyme A Synthetase, EC 6.2.1.1
   Acetate + ATP + Coenzyme A -> Acetyl-CoA + AMP + Diphosphate  (cytosol)
   Rhea 23179; KEGG R00235; MetaNetX MNXR95413

2. pyruvate dehydrogenase (dihydrolipoamide) reversible, EC 2.3.1.12
   S-Acetyldihydrolipoamide + Coenzyme A <-> Acetyl-CoA + dihydrolipoamide  (cytosol)
   Genes: ERR2221137.contigs.RAST.CDS.3496
   MetaNetX MNXR55828

3. pyruvate dehydrogenase (dihydrolipoamide dehydrogenase), EC 1.8.1.4
   dihydrolipoamide + Nicotinamide adenine dinucleotide -> proton + lipoamide + Nicotinamide adenine dinucleotide - reduced  (cytosol)
   Genes: ERR2221137.contigs.RAST.CDS.436 or ERR2221137.contigs.RAST.CDS.3494 or (ERR2221137.contigs.RAST.CDS.1339 or ERR2221137.contigs.RAST.CDS.2670)
   MetaNetX MNXR55548

4. alcohol dehydrogenase (ethanol), EC 1.1.1.1, 1.1.1.71
   Ethanol + Nicotinamide adenine dinucleotide <-> Acetaldehyde + proton + Nicotinamide adenine dinucleotide - reduced  (cytosol)
   Genes: ERR2221137.contigs.RAST.CDS.3130 or ERR2221137.contigs.RAST.CDS.182 or ERR2221137.contigs.RAST.CDS.3129
   Rhea 25293; KEGG R00754; MetaNetX MNXR95725

5. Enolase, EC 4.2.1.11
   D-Glycerate 2-phosphate <-> Water + Phosphoenolpyruvate  (cytosol)
   Genes: ERR2221137.contigs.RAST.CDS.2802
   Rhea 10167; KEGG R00658; MetaNetX MNXR97932

6. Pyruvate Kinase, EC 2.7.1.40
   ADP + proton + Phosphoenolpyruvate -> ATP + Pyruvate  (cytosol)
   Genes: ERR2221137.contigs.RAST.CDS.4055
   Rhea 18160; KEGG R00200; MetaNetX MNXR103371

7. Pyruvate,phosphate dikinase., EC 2.7.9.1
   ATP + hydrogenphosphate + Pyruvate -> AMP + proton + Phosphoenolpyruvate + Diphosphate  (cytosol)
   Genes: ERR2221137.contigs.RAST.CDS.134
   MetaNetX MNXR4389

8. phosphoenolpyruvate synthase, EC 2.7.9.2
   ATP + Water + Pyruvate -> AMP + 2 proton + Phosphoenolpyruvate + hydrogenphosphate  (cytosol)
   Genes: ERR2221137.contigs.RAST.CDS.562
   MetaNetX MNXR4414

9. aldose 1-epimerase (glucose), reversible, EC 5.1.3.3
   beta D-glucose <-> D-glucose  (cytosol)
   Genes: ERR2221137.contigs.RAST.CDS.3525 or ERR2221137.contigs.RAST.CDS.2361
   MetaNetX MNXR93728

10. Hexokinase (D-Glucose:ATP), EC 2.7.1.1, 2.7.1.2
   ATP + D-glucose -> ADP + D-Glucose 6-phosphate + proton  (cytosol)
   Genes: (ERR2221137.contigs.RAST.CDS.2482 or ERR2221137.contigs.RAST.CDS.471) or ERR2221137.contigs.RAST.CDS.2572
   Rhea 17828; KEGG R00299; MetaNetX MNXR100612

11. alpha-D-Glucose 6-phosphate ketol-isomerase, EC 5.3.1.9
   D-Glucose 6-phosphate <-> beta-D-glucose 6-phosphate  (cytosol)
   Genes: ERR2221137.contigs.RAST.CDS.2514
   MetaNetX MNXR69084

12. beta-D-Glucose 6-phosphate ketol-isomerase, EC 5.3.1.9
   beta-D-glucose 6-phosphate <-> D-Fructose 6-phosphate  (cytosol)
   Genes: ERR2221137.contigs.RAST.CDS.2514
   MetaNetX MNXR82946

13. Phosphofructokinase, EC 2.7.1.11
   ATP + D-Fructose 6-phosphate -> ADP + D-Fructose 1,6-bisphosphate + proton  (cytosol)
   Genes: ERR2221137.contigs.RAST.CDS.1438 or ERR2221137.contigs.RAST.CDS.1180
   MetaNetX MNXR102507

14. Fructose-Bisphosphate Aldolase, EC 4.1.2.13
   D-Fructose 1,6-bisphosphate <-> Dihydroxyacetone phosphate + Glyceraldehyde 3-phosphate  (cytosol)
   Genes: ERR2221137.contigs.RAST.CDS.1234 or ERR2221137.contigs.RAST.CDS.399
   Rhea 14732; KEGG R01068; MetaNetX MNXR99459

15. Triose-Phosphate Isomerase, EC 5.3.1.1
   Dihydroxyacetone phosphate <-> Glyceraldehyde 3-phosphate  (cytosol)
   Genes: ERR2221137.contigs.RAST.CDS.3824 or ERR2221137.contigs.RAST.CDS.3825
   KEGG R01015; MetaNetX MNXR104918

16. Glyceraldehyde-3-Phosphate Dehydrogenase, EC 1.2.1.12, 1.2.1.59
   Glyceraldehyde 3-phosphate + Nicotinamide adenine dinucleotide + hydrogenphosphate <-> 3-Phospho-D-glyceroyl phosphate + proton + Nicotinamide adenine dinucleotide - reduced  (cytosol)
   Genes: ERR2221137.contigs.RAST.CDS.266
   Rhea 10303; KEGG R01061; MetaNetX MNXR100040

17. Phosphoglycerate Kinase, EC 2.7.2.3
   3-Phospho-D-glycerate + ATP <-> 3-Phospho-D-glyceroyl phosphate + ADP  (cytosol)
   Genes: ERR2221137.contigs.RAST.CDS.1216
   Rhea 14804; KEGG R01512; MetaNetX MNXR102538

18. Fructose-Bisphosphatase, EC 3.1.3.11
   D-Fructose 1,6-bisphosphate + Water -> D-Fructose 6-phosphate + hydrogenphosphate  (cytosol)
   Genes: ERR2221137.contigs.RAST.CDS.2959
   MetaNetX MNXR99465

19. Glucose-6-Phosphate Isomerase, EC 5.3.1.9
   D-Glucose 6-phosphate <-> D-Fructose 6-phosphate  (cytosol)
   Genes: ERR2221137.contigs.RAST.CDS.2514
   MetaNetX MNXR102535

20. phosphoglucomutase, EC 5.4.2.2
   beta D-Glucose 1-phosphate <-> beta-D-glucose 6-phosphate  (cytosol)
   Genes: ERR2221137.contigs.RAST.CDS.2512
   MetaNetX MNXR6562

21. Phosphoglucomutase, EC 5.4.2.2, 5.4.2.5, 5.4.2.8
   D-Glucose 1-phosphate <-> D-Glucose 6-phosphate  (cytosol)
   Genes: ERR2221137.contigs.RAST.CDS.2667
   KEGG R08639; MetaNetX MNXR102548

22. ATPD-glucose 6-phosphotransferase, EC 2.7.1.1
   ATP + beta D-glucose -> ADP + beta-D-glucose 6-phosphate + proton  (cytosol)
   Genes: (ERR2221137.contigs.RAST.CDS.471 or ERR2221137.contigs.RAST.CDS.2482) or ERR2221137.contigs.RAST.CDS.2572
   MetaNetX MNXR5673

23. Phosphofructokinase, EC 2.7.1.11
   ATP + D-Tagatose 6-phosphate -> ADP + proton + D-Tagatose 1,6-biphosphate  (cytosol)
   Genes: ERR2221137.contigs.RAST.CDS.1180 or ERR2221137.contigs.RAST.CDS.1438
   MetaNetX MNXR4173

24. Phosphoglycerate Mutase, EC 5.4.2.1, 5.4.2.11, 5.4.2.12
   D-Glycerate 2-phosphate <-> 3-Phospho-D-glycerate  (cytosol)
   Genes: ERR2221137.contigs.RAST.CDS.398 or ERR2221137.contigs.RAST.CDS.1503
   Rhea 15904; KEGG R01518; MetaNetX MNXR102547